Path2Models BMID000000141535: Naphthalene degradation
Organism: Sulfolobus islandicus (strain M.14.25 / Kamchatka #1)
2 reactions and 1 gene.
The model assigns no subsystems; reactions are grouped by the KEGG pathway of their KEGG reaction, so a group may be only a fragment of its pathway. Arrows are two-way because the pipeline did not curate directions.

- H(+) + NADH(2-) + 1-naphthaldehyde ⇌ (1-naphthyl)methanol + NAD(+) in the intracellular. 1-hydroxymethylnaphthalene:NAD+ oxidoreductase (EC 1.1.1.1), encoded by M1425_RS04195 [M1425_0848].
- H(+) + NADH(2-) + 2-naphthaldehyde ⇌ (2-naphthyl)methanol + NAD(+) in the intracellular. (2-naphthyl)methanol:NAD+ oxidoreductase (EC 1.1.1.1, 1.1.1.90), encoded by M1425_RS04195 [M1425_0848].